Model Exported from COBRA Toolbox (emilpaulitz/PCM): MetaCyc:L-valine biosynthesis
Organism: an organism or community that the file does not name
5 reactions and 4 genes.

1. L-Valine:2-oxoglutarate aminotransferase, EC 2.6.1.42
   alpha-Ketoglutarate, 2-Oxoglutarate + L-Valine <-> Glutamate + 3-Methyl-2-oxobutanoate  (chloroplast)
   Genes: ATN13_3G45390

2. (R)-2,3-Dihydroxy-3-methylbutanoate hydro-lyase, EC 4.2.1.9
   (R)-2,3-dihydroxy-3-methylbutanoate <-> H2O, water + 3-Methyl-2-oxobutanoate  (chloroplast)
   Genes: ATN13_3G33200

3. pyruvate:pyruvate acetaldehydetransferase (decarboxylating);, EC 2.2.1.6
   2 Pyruvate + H+, proton -> CO2, carbon dioxide + 2-Acetolactate  (chloroplast)
   Genes: ATN13_3G44290

4. 2,3-Dihydroxy-3-methylbutanoate:NADP+ oxidoreductase (isomerizing), EC 1.1.1.86
   NADPH + H+, proton + 2-Acetolactate <-> NADP+ + (R)-2,3-dihydroxy-3-methylbutanoate  (chloroplast)
   Genes: ATN13_3G53950

5. (R)-2,3-dihydroxy-3-methylbutanoate:NADP+ oxidoreductase (isomerizing), EC 1.1.1.86
   NADP+ + (R)-2,3-dihydroxy-3-methylbutanoate <-> NADPH + H+, proton + 2-Acetolactate  (chloroplast)
   Genes: ATN13_3G53950